One subsystem of alpha_day_rs (Subasree514/Flux_Simulations), a genome-scale metabolic model of an organism or community that the file does not name: 4 reactions.

reaction | equation | compartment | EC | gene rule | PMID
FGAMSYN-RXN:phosphoribosylformylglycinamidine synthetase | 5-P-RIBOSYL-N-FORMYLGLYCINEAMIDE + ATP + L-Glutamine + H2O => 5-PHOSPHORIBOSYL-N-FORMYLGLYCINEAMIDINE + ADP + L-Glutamate + H+ + Pi | plastid | 6.3.5.3 | - | -
AIRS-RXN:NIL | 5-PHOSPHORIBOSYL-N-FORMYLGLYCINEAMIDINE + ATP => 5-PHOSPHORIBOSYL-5-AMINOIMIDAZOLE + ADP + H+ + Pi | plastid | 6.3.3.1 | - | -
PRPPAMIDOTRANS-RXN:Amidophosphoribosyltransferase | L-Glutamine + PRPP + H2O => 5-P-BETA-D-RIBOSYL-AMINE + L-Glutamate + PPi | plastid | 2.4.2.14 | - | -
GLYRIBONUCSYN-RXN:Phosphoribosylamine--glycine ligase | 5-P-BETA-D-RIBOSYL-AMINE + ATP + Glycine => 5-PHOSPHO-RIBOSYL-GLYCINEAMIDE + ADP + H+ + Pi | plastid | 6.3.4.13 | - | -

Subsystem: 5-aminoimidazole ribonucleotide biosynthesis II